Ubiquinone and other terpenoid-quinone biosynthesis in an organism or community that the file does not name
Subsystem of Methylibium_0 (cgj-tang/MAMBO_MCMC_run), a genome-scale metabolic model of an organism or community that the file does not name. It holds 10 reactions and 8 genes.
The model file names no subsystems; reactions are grouped by the subsystem or pathway that their identifiers have in BiGG, VMH, KEGG or MetaCyc, so a group may be only a fragment of its pathway.

1. rxn04674, EC 2.1.1.163
   S-Adenosyl-L-methionine + Demethylphylloquinone → S-Adenosyl-homocysteine + H+ + Vitamin K1  (cytosol_0)
   Genes: kb|g.1421.peg.1658

2. L-Tyrosine:2-oxoglutarate aminotransferase, EC 2.6.1.1, 2.6.1.5, 2.6.1.57
   2-Oxoglutarate + L-Tyrosine ⇌ L-Glutamate + p-hydroxyphenylpyruvate  (cytosol_0)
   Genes: (kb|g.1421.peg.3861) and unknown gene

3. rxn03397_c0, EC 2.1.1.201
   S-Adenosyl-L-methionine + 2-Octaprenyl-6-methoxy-1,4-benzoquinone → S-Adenosyl-homocysteine + H+ + 2-Octaprenyl-3-methyl-6-methoxy-1,4-benzoquinone  (cytosol_0)
   Genes: kb|g.1421.peg.1658

4. 2-Octaprenyl-3-methyl-6-methoxy-1,4-benzoquinone ,NADPH2:oxygen, EC 1.14.13.-
   NADPH + O2 + 2-Octaprenyl-3-methyl-6-methoxy-1,4-benzoquinone → H2O + NADP + 2-Octaprenyl-3-methyl-5-hydroxy-6-methoxy-1,4-benzoquinone  (cytosol_0)
   Genes: (kb|g.1421.peg.2368) or (kb|g.1421.peg.3399)

5. 3-demethylubiquinone-9 3-o-methyltransferase, EC 2.1.1.64
   S-Adenosyl-L-methionine + 2-Octaprenyl-3-methyl-5-hydroxy-6-methoxy-1,4-benzoquinone → S-Adenosyl-homocysteine + Ubiquinone-8  (cytosol_0)
   Genes: unknown gene

6. chorismate pyruvate-lyase (4-hydroxybenzoate-forming), EC 4.1.3.40
   Chorismate → Pyruvate + 4-Hydroxybenzoate  (cytosol_0)
   Genes: unknown gene

7. Hydroxybenzoate octaprenyltransferase, EC 2.5.1.-, 2.5.1.39
   4-Hydroxybenzoate + Farnesylfarnesylgeraniol → PPi + 3-Octaprenyl-4-hydroxybenzoate  (cytosol_0)
   Genes: kb|g.1421.peg.2849

8. Octaprenyl-hydroxybenzoate decarboxylase, EC 4.1.1.-
   H+ + 3-Octaprenyl-4-hydroxybenzoate → CO2 + 2-Octaprenylphenol  (cytosol_0)
   Genes: (kb|g.1421.peg.3678) or (kb|g.1421.peg.1589)

9. rxn03394, EC 1.14.13.-
   NADPH + O2 + H+ + 2-Octaprenylphenol → H2O + NADP + 2-Octaprenyl-6-hydroxyphenol  (cytosol_0)
   Genes: kb|g.1421.peg.21

10. 2-octaprenyl-6-hydroxyphenol methylase, EC 2.1.1.222
   S-Adenosyl-L-methionine + 2-Octaprenyl-6-hydroxyphenol → S-Adenosyl-homocysteine + H+ + 2-Octaprenyl-6-methoxyphenol  (cytosol_0)
   Genes: unknown gene

Genes: kb|g.1421.peg.2368, kb|g.1421.peg.3399, kb|g.1421.peg.1658, kb|g.1421.peg.3861, kb|g.1421.peg.3678, kb|g.1421.peg.1589, kb|g.1421.peg.21, kb|g.1421.peg.2849